iYL1228 strain model KP12783, a genome-scale metabolic model of Klebsiella pneumoniae strain KP12783: subsystems with one or two reactions

- Glycerol -> 3-Hydroxypropanal + H2O in the cytosol. Glycerol dehydratase (EC 4.2.1.30), encoded by (dhaB3 and dhaB2 and dhaB1) or (pduD and pduC and pduE).
- 3-Hydroxypropanal + H+ + NADH -> 1,3-Propanediol + NAD+ in the cytosol. 1,3-propanediol dehydrogenase (EC 1.1.1.202), encoded by dhaT.
Subsystem: Glycerolipid Metabolism

- 2-Oxoglutarate + L-Alanine <-> L-Glutamate + Pyruvate in the cytosol. L-alanine transaminase (EC 2.6.1.2), no gene assigned.
Subsystem: Amino acid, ala

- Benzoate [extracellular space] <-> Benzoate [cytosol]. Benzoate transport (diffusion), encoded by KPN_SPONT.
- Protoheme C34H30FeN4O4 [periplasm] -> Protoheme C34H30FeN4O4 [extracellular space]. Protoheme transport irreversible out via diffusion (periplasm to extracellular), no gene assigned.
Subsystem: Tranport

- D-Alanine + FAD + H2O -> FADH2 + Ammonium + Pyruvate in the cytosol. D-Amino acid dehydrogenase (EC 1.4.99.1), encoded by dadA.
Subsystem: Alanine Aspartate Metabolism

- 2-Dehydro-3-deoxy-D-gluconate [periplasm] + H+ [periplasm] <-> 2-Dehydro-3-deoxy-D-gluconate [cytosol] + H+ [cytosol]. 2-dehydro-3-deoxy-D-gluconate transport via proton symport, reversible (periplasm), encoded by KPN_01123.
Subsystem: Tranport, Inner Membrane

- Ethanolamine [extracellular space] <-> Ethanolamine [cytosol]. Ethanolamine transport via diffusion  extracellular, encoded by KPN_02768.
Subsystem: Transport, Extracellular

- ATP C10H12N5O13P3 + L-Glutamate + Ammonium -> ADP C10H12N5O10P2 + L-Glutamine + H+ + Phosphate in the cytosol. Glutamine synthetase (EC 6.3.1.2), encoded by glnA or KPN_01021.
Subsystem: Glutamate metabolism

- Glyoxylate + H+ + NADH -> Glycolate C2H3O3 + NAD+ in the cytosol. Glycolate dehydrogenase (NAD) (EC 1.1.1.26, 1.1.1.29, 1.1.1.79), encoded by ycdW.
- Glyoxylate + H+ + NADPH -> Glycolate C2H3O3 + NADP+ in the cytosol. Glycolate dehydrogenase (NADP) (EC 1.1.1.79), encoded by ycdW.
Subsystem: Glyoxylate Metabolism

- Guanine [periplasm] <-> Guanine [cytosol]. Guanine transport via diffusion (periplasm), encoded by KPN_01664.
Subsystem: Purine Metabolism, Transport

- H+ + D-Lactaldehyde + NADH -> (R)-Propane-1,2-diol + NAD+ in the cytosol. Lacaldehyde reductase (R-propane-1,2-diol forming) (EC 1.1.1.77), encoded by fucO.
- H+ + L-Lactaldehyde + NADH -> (S)-Propane-1,2-diol + NAD+ in the cytosol. Lacaldehyde reductase (S-propane-1,2-diol forming) (EC 1.1.1.77), encoded by fucO.
Subsystem: Glycerolipid metabolism

- 5-Amino-6-(5'-phosphoribitylamino)uracil + H2O -> 4-(1-D-Ribitylamino)-5-aminouracil + Phosphate in the cytosol. Pyrimidine phosphatase (EC 3.1.3.-, 3.1.3.104), encoded by aceK.
Subsystem: Riboflavin Metabolism

- H+ [periplasm] + Thymine C5H6N2O2 [cytosol] -> H+ [cytosol] + Thymine C5H6N2O2 [periplasm]. Thymine transport out via proton antiport (periplasm), no gene assigned.
Subsystem: Nucleotide Metabolism

- H2O + Thiamin -> 4-Amino-5-hydroxymethyl-2-methylpyrimidine + 4-Methyl-5-(2-hydroxyethyl)-thiazole + H+ in the cytosol. Thiaminase (EC 3.5.99.2), encoded by KPN_01799.
Subsystem: Thiamine Metabolism

- 2-Oxoglutarate + L-Tryptophan <-> L-Glutamate + Indolepyruvate C11H8NO3 in the cytosol. Tryptophan transaminase (EC 2.6.1.27), encoded by KPN_01365 or tyrB.
Subsystem: Tryptophan metabolism

- H2O + 2 H+ + Urea CH4N2O -> CO2 + 2 Ammonium in the cytosol. Urease (EC 3.5.1.5), encoded by KPN_03466 and KPN_03467 and KPN_03465.
Subsystem: Urea Cycle